Transport in an organism or community that the file does not name (part 1 of 2)
Subsystem of SRR9220391.asm1 (Gibbons-Lab/2021_microbiome_course_data), a genome-scale metabolic model of an organism or community that the file does not name. It holds 229 reactions and 246 genes.
The model file names no subsystems; reactions are grouped by the subsystem or pathway that their identifiers have in BiGG, VMH, KEGG or MetaCyc, so a group may be only a fragment of its pathway.

- 2 Hydroxymethyl phenol [extracellular space] + H+ [extracellular space] <=> 2 Hydroxymethyl phenol [cytosol] + H+ [cytosol]. 2  hydroxymethyl phenol transport inout via proton symport, no gene assigned. MetaNetX MNXR94804.
- 2-Phosphoglycolate [extracellular space] + H+ [extracellular space] <=> 2-Phosphoglycolate [cytosol] + H+ [cytosol]. 2 Phosphoglycolate transport inout via proton symport, no gene assigned. MetaNetX MNXR94822.
- Trans 4 Hydroxy L proline [extracellular space] <=> Trans 4 Hydroxy L proline [cytosol]. Trans-4-Hydroxy-L-proline transport (transport mechanism unknown - evidence from biolog data), no gene assigned.
- 4-Hydroxy-L-threonine [extracellular space] <=> 4-Hydroxy-L-threonine [periplasm]. 4-hydroxy-L-threonine transport, encoded by k141_110_19 or k141_125_166 or k141_59_9 or k141_88_5. MetaNetX MNXR95025.
- N-Acetyl-D-glucosamine [extracellular space] + Phosphoenolpyruvate [cytosol] => N-Acetyl-D-glucosamine 6-phosphate [cytosol] + Pyruvate [cytosol]. N-Acetyl-D-glucosamine transport via PEP:Pyr PTS, encoded by k141_100_143 or k141_49_56 or (k141_100_143 and k141_50_19) or (k141_100_143 and k141_15_52 and k141_50_19). MetaNetX MNXR95253.
- D-Galactose [extracellular space] + Phosphoenolpyruvate [cytosol] <=> D-Galactose 6-phosphate [cytosol] + Pyruvate [cytosol]. Galactose transport via PTS, encoded by k141_100_143 and k141_213_163 and k141_61_150.
- Lactose [extracellular space] + Phosphoenolpyruvate [cytosol] <=> Lactose-6-phosphate [cytosol] + Pyruvate [cytosol]. Lactose transport via PEP:Pyr PTS, encoded by k141_213_163 and k141_61_150. MetaNetX MNXR101001.
- Adenosine [extracellular space] + H+ [extracellular space] => Adenosine [cytosol] + H+ [cytosol]. Adenosine transport in via proton symport, encoded by k141_125_116. Rhea 29987, 29988; MetaNetX MNXR95461.
- Ala-Gln [extracellular space] + ATP [cytosol] + H2O [cytosol] => ADP [cytosol] + Ala-Gln [cytosol] + H+ [cytosol] + Phosphate [cytosol]. Dipeptide transport via ABC system ala-gln, encoded by k141_61_81.
- L-alanylglycine [extracellular space] + ATP [cytosol] + H2O [cytosol] => ADP [cytosol] + L-alanylglycine [cytosol] + H+ [cytosol] + Phosphate [cytosol]. Dipeptide transport via ABC system ala-gly, encoded by k141_61_81.
- Ala-His [extracellular space] + ATP [cytosol] + H2O [cytosol] => ADP [cytosol] + Ala-His [cytosol] + H+ [cytosol] + Phosphate [cytosol]. Dipeptide transport via ABC system ala-his, encoded by k141_61_81.
- Ala-Leu [extracellular space] + ATP [cytosol] + H2O [cytosol] => ADP [cytosol] + Ala-Leu [cytosol] + H+ [cytosol] + Phosphate [cytosol]. Dipeptide transport via ABC system ala-leu, encoded by k141_61_81.
- Ala-L-Thr-L [extracellular space] + ATP [cytosol] + H2O [cytosol] => ADP [cytosol] + Ala-L-Thr-L [cytosol] + H+ [cytosol] + Phosphate [cytosol]. Dipeptide transport via ABC system ala-thr, encoded by k141_61_81.
- L-Alanine [extracellular space] + ATP [cytosol] + H2O [cytosol] => ADP [cytosol] + L-Alanine [cytosol] + H+ [cytosol] + Phosphate [cytosol]. L-alanine transport via ABC system, encoded by k141_29_86 or k141_46_14 or k141_46_15 or k141_88_172 or (k141_187_117 and k141_187_118 and k141_187_119 and k141_187_120). MetaNetX MNXR95703.
- D-Allose [extracellular space] <=> D-Allose [cytosol]. D-Allose transport (transport mechanism unknown - evidence from biolog data), no gene assigned.
- Arbutin [extracellular space] + Phosphoenolpyruvate [cytosol] => Arbutin 6-phosphate [cytosol] + Pyruvate [cytosol]. Arbutin transport via PEPPyr PTS, encoded by k141_100_143 or (k141_100_143 and k141_49_56). Rhea 34943, 34944; MetaNetX MNXR95932.
- L-Arabinose [extracellular space] + H+ [extracellular space] => L-Arabinose [cytosol] + H+ [cytosol]. L-arabinose transport via proton symport, encoded by k141_181_107 or k141_184_15. MetaNetX MNXR95936.
- L-Ascorbate [extracellular space] + Phosphoenolpyruvate [cytosol] => L-ascorbate-6-phosphate [cytosol] + Pyruvate [cytosol]. L-ascorbate transport via PEP:Pyr PTS, encoded by k141_100_143 and k141_149_57.
- L-Asparagine [extracellular space] + H+ [extracellular space] => L-Asparagine [cytosol] + H+ [cytosol]. L asparagine reversible transport via proton symport, encoded by k141_104_3 or k141_125_108 or k141_149_5. MetaNetX MNXR96066.
- Arsenite [cytosol] <=> Arsenite [extracellular space]. Arsenite transport via diffusion (extracellular to cytoplasm), encoded by k141_82_27.
- Arsenate [cytosol] => Arsenate [extracellular space]. Arsenate transporter, encoded by k141_82_27.
- L-Aspartate [extracellular space] + ATP [cytosol] + H2O [cytosol] => ADP [cytosol] + L-Aspartate [cytosol] + H+ [cytosol] + Phosphate [cytosol]. L-aspartate transport via ABC system (EC 3.6.3.21), encoded by k141_29_86 or k141_46_14 or k141_46_15 or k141_88_172 or (k141_46_14 and k141_46_15) or (k141_106_10 and k141_106_7 and k141_106_8 and k141_106_9). Rhea 29039, 29040; MetaNetX MNXR96103.
- L-Aspartate [extracellular space] + H+ [extracellular space] => L-Aspartate [cytosol] + H+ [cytosol]. L aspartate reversible transport via proton symport, encoded by k141_104_3 or k141_125_108 or k141_149_5 or k141_181_61 or k141_184_19. MetaNetX MNXR96106.
- Beta-Alanine [extracellular space] + H+ [extracellular space] => Beta-Alanine [cytosol] + H+ [cytosol]. Beta Alanine transport in via proton symport, encoded by k141_49_9. Rhea 29459, 29460; MetaNetX MNXR96212.
- ATP [cytosol] + Butanesulfonate [extracellular space] + H2O [cytosol] => ADP [cytosol] + Butanesulfonate [cytosol] + H+ [cytosol] + Phosphate [cytosol]. Butanesulfonate transport via ABC system, encoded by k141_110_110 and k141_29_94. MetaNetX MNXR96350.
- ATP [cytosol] + Calcium [cytosol] + H2O [cytosol] => ADP [cytosol] + Calcium [extracellular space] + H+ [cytosol] + Phosphate [cytosol]. Calcium efflux  via ABC system (EC 3.6.3.8), encoded by k141_149_106. Rhea 18105, 18106; MetaNetX MNXR96435.
- Calcium [cytosol] + H+ [extracellular space] => Calcium [extracellular space] + H+ [cytosol]. Calcium transport inout via proton antiporter, encoded by k141_66_14. MetaNetX MNXR96437.
- 2 Ferrocytochrome c C42H53FeN8O6S2 [cytosol] + Hydrogen peroxide [periplasm] => 2 Ferricytochrome c C42H52FeN8O6S2 [cytosol] + 2 H2O [periplasm]. Cytochrome c peroxidase, encoded by k141_64_2.
- ATP [cytosol] + Cadmium [cytosol] + H2O [cytosol] => ADP [cytosol] + Cadmium [extracellular space] + H+ [cytosol] + Phosphate [cytosol]. Cadmium transport out via ABC system (EC 3.6.3.3, 3.6.3.46), encoded by k141_169_95 or k141_187_132. Rhea 12132, 12133; MetaNetX MNXR96495.
- ATP [cytosol] + Cellobiose [extracellular space] + H2O [cytosol] => ADP [cytosol] + Cellobiose [cytosol] + H+ [cytosol] + Phosphate [cytosol]. Cellobiose transport via ATP transporter, encoded by k141_41_31 and k141_5_45. MetaNetX MNXR96587.
- ATP [cytosol] + Choline sulfate [extracellular space] + H2O [cytosol] => ADP [cytosol] + Choline sulfate [cytosol] + H+ [cytosol] + Phosphate [cytosol]. Choline sulfate transport in via ABC system, encoded by k141_125_75 and k141_125_76. MetaNetX MNXR96706.
- ATP [cytosol] + L-Carnitine [extracellular space] + H2O [cytosol] => ADP [cytosol] + L-Carnitine [cytosol] + H+ [cytosol] + Phosphate [cytosol]. L-carnitine transport via ABC system, encoded by k141_125_76 or (k141_125_75 and k141_125_76). Rhea 38719, 38720; MetaNetX MNXR96905.
- Cytosine [extracellular space] + H+ [extracellular space] => Cytosine [cytosol] + H+ [cytosol]. Cytosine transport in via proton symport, encoded by k141_110_84. Rhea 29935, 29936; MetaNetX MNXR96929.
- ATP [cytosol] + Crotonobetaine [extracellular space] + H2O [cytosol] => ADP [cytosol] + Crotonobetaine [cytosol] + H+ [cytosol] + Phosphate [cytosol]. Crotonobetaine transport in via ABC system, encoded by k141_125_76 or (k141_125_75 and k141_125_76). MetaNetX MNXR96938.
- ATP [cytosol] + L-Cysteine [extracellular space] + H2O [cytosol] => ADP [cytosol] + L-Cysteine [cytosol] + H+ [cytosol] + Phosphate [cytosol]. L-cysteine transport via ABC system (EC 3.6.3.21), encoded by k141_29_86 or k141_46_14 or k141_46_15 or k141_88_172 or (k141_100_54 and k141_46_15). Rhea 29783, 29784; MetaNetX MNXR97025.
- Cytidine [extracellular space] + H+ [extracellular space] => Cytidine [cytosol] + H+ [cytosol]. Cytidine transport in via proton symport, encoded by k141_100_126 or k141_125_113 or k141_125_116. Rhea 29983, 29984; MetaNetX MNXR97044.
- Chloride [extracellular space] <=> Chloride [cytosol]. Major Facilitator(MFS) TCDB:2.A.1.14.6, encoded by k141_61_124. Rhea 29823, 29824; MetaNetX MNXR96797.
- D-Alanine [extracellular space] + H+ [extracellular space] => D-Alanine [cytosol] + H+ [cytosol]. D-alanine transport via proton symport, encoded by k141_149_72 or k141_151_31 or k141_51_129. Rhea 28903, 28904; MetaNetX MNXR97135.
- Dodecanoate (n-C12:0) [periplasm] + H+ [periplasm] => Dodecanoate (n-C12:0) [cytosol] + H+ [cytosol]. Dodecanoate transport via proton symport, encoded by k141_100_94. MetaNetX MNXR97210.
- Dihydroxyacetone [extracellular space] <=> Dihydroxyacetone [cytosol]. Dihydroxyacetone transport via facilitated diffusion, encoded by k141_131_79. MetaNetX MNXR97367.
- Ala L asp L [extracellular space] + ATP [cytosol] + H2O [cytosol] => ADP [cytosol] + Ala L asp L [cytosol] + H+ [cytosol] + Phosphate [cytosol]. Dipeptide transport via ABC system  ala asp, encoded by k141_61_81 or (k141_41_28 and k141_41_29 and k141_41_30 and k141_5_20). Rhea 37263, 37264; MetaNetX MNXR97467.
- ATP [cytosol] + Gly glu L [extracellular space] + H2O [cytosol] => ADP [cytosol] + Gly glu L [cytosol] + H+ [cytosol] + Phosphate [cytosol]. Dipeptide transport via ABC system  gly glu, encoded by k141_61_81 or (k141_41_28 and k141_41_29 and k141_41_30 and k141_5_20). MetaNetX MNXR97468.
- ATP [cytosol] + H2O [cytosol] + Met L ala L C8H16N2O3S [extracellular space] => ADP [cytosol] + H+ [cytosol] + Met L ala L C8H16N2O3S [cytosol] + Phosphate [cytosol]. Dipeptide transport via ABC system  met ala, encoded by k141_61_81 or (k141_41_28 and k141_41_29 and k141_41_30 and k141_5_20). MetaNetX MNXR97470.
- ATP [cytosol] + Gly asp L [extracellular space] + H2O [cytosol] => ADP [cytosol] + Gly asp L [cytosol] + H+ [cytosol] + Phosphate [cytosol]. Dipeptide transport via ABC system  gly asp, encoded by k141_61_81 or (k141_41_28 and k141_41_29 and k141_41_30 and k141_5_20). MetaNetX MNXR142734.
- ATP [cytosol] + Gly pro L C7H12N2O3 [extracellular space] + H2O [cytosol] => ADP [cytosol] + Gly pro L C7H12N2O3 [cytosol] + H+ [cytosol] + Phosphate [cytosol]. Dipeptide transport via ABC system  gly pro L, encoded by k141_61_81 or (k141_41_28 and k141_41_29 and k141_41_30 and k141_5_20). MetaNetX MNXR97472.
- ATP [cytosol] + Cys Gly [extracellular space] + H2O [cytosol] => ADP [cytosol] + Cys Gly [cytosol] + H+ [cytosol] + Phosphate [cytosol]. Dipeptide transport via ABC system  cgly, encoded by k141_61_81 or (k141_41_28 and k141_41_29 and k141_41_30 and k141_5_20). MetaNetX MNXR96656.
- Ala L glu L [extracellular space] + ATP [cytosol] + H2O [cytosol] => ADP [cytosol] + Ala L glu L [cytosol] + H+ [cytosol] + Phosphate [cytosol]. Dipeptide transport via ABC system  ala glu, encoded by k141_61_81 or (k141_41_28 and k141_41_29 and k141_41_30 and k141_5_20). MetaNetX MNXR97474.
- ATP [cytosol] + Gly asn L [extracellular space] + H2O [cytosol] => ADP [cytosol] + Gly asn L [cytosol] + H+ [cytosol] + Phosphate [cytosol]. Dipeptide transport via ABC system  gly asn, encoded by k141_61_81 or (k141_41_28 and k141_41_29 and k141_41_30 and k141_5_20). MetaNetX MNXR97479.
- 5'-deoxyribose [cytosol] => 5'-deoxyribose [extracellular space]. 5-Deoxy-D-ribose transport by diffusion, no gene assigned.
- 5-Methylthio-5-deoxy-D-ribulose 1-phosphate [cytosol] => 5-Methylthio-5-deoxy-D-ribulose 1-phosphate [extracellular space]. S-methyl-5-thio-D-ribose 1-phosphate transport via diffusion, no gene assigned.
- H+ [extracellular space] + D-Serine [extracellular space] => H+ [cytosol] + D-Serine [cytosol]. D-serine transport via proton symport, encoded by k141_149_72 or k141_151_31 or k141_51_129. MetaNetX MNXR97798.
- 1-deoxy-D-xylulose [extracellular space] <=> 1-deoxy-D-xylulose [periplasm]. 1-deoxy-d-xyluose transport, encoded by k141_110_19 or k141_125_166 or k141_59_9 or k141_88_5. Rhea 28446, 28447; MetaNetX MNXR97833.
- Ethanolamine [extracellular space] + H+ [extracellular space] => Ethanolamine [cytosol] + H+ [cytosol]. Ethanolamine transport inout via proton symport, encoded by k141_100_169. MetaNetX MNXR97975.
- ATP [cytosol] + Ethanesulfonate [extracellular space] + H2O [cytosol] => ADP [cytosol] + Ethanesulfonate [cytosol] + H+ [cytosol] + Phosphate [cytosol]. Ethanesulfonate transport via ABC system, encoded by k141_110_110 and k141_29_94. MetaNetX MNXR97977.
- ATP [cytosol] + Fe2+ [extracellular space] + H2O [cytosol] => ADP [cytosol] + Fe2+ [cytosol] + H+ [cytosol] + Phosphate [cytosol]. Iron (II) transport via ABC system, encoded by k141_175_63 or k141_187_66 or (k141_106_63 and k141_175_61) or (k141_106_63 and k141_106_65 and k141_175_61) or (k141_106_65 and k141_142_14 and k141_175_62). MetaNetX MNXR99504.
- ATP [cytosol] + Fe(III)dicitrate [extracellular space] + H2O [cytosol] => ADP [cytosol] + 2 Citrate [cytosol] + Iron (Fe3+) [cytosol] + H+ [cytosol] + Phosphate [cytosol]. Iron transport from ferric-dicitrate via ABC system, encoded by k141_106_63 and k141_175_61.
- Iron (Fe3+) [extracellular space] <=> Iron (Fe3+) [cytosol]. Ferric iron uptake, plasma membrane, encoded by k141_29_27 or (k141_29_26 and k141_29_27). Rhea 34971, 34972; MetaNetX MNXR99522.
- ATP [cytosol] + Iron (Fe3+) [extracellular space] + H2O [cytosol] => ADP [cytosol] + Iron (Fe3+) [cytosol] + H+ [cytosol] + Phosphate [cytosol]. Iron (III) transport via ABC system (EC 3.6.3.30), encoded by k141_106_65 or k141_181_103 or k141_66_36 or k141_82_13 or k141_82_14 or (k141_66_36 and k141_66_37) or (k141_66_36 and k141_82_13) or (k141_66_37 and k141_82_14) or (k141_82_13 and k141_82_14). Rhea 12332, 12333; MetaNetX MNXR99525.
- ATP [cytosol] + 2 Citrate [extracellular space] + Iron (Fe3+) [extracellular space] + H2O [cytosol] => ADP [cytosol] + 2 Citrate [cytosol] + Iron (Fe3+) [cytosol] + H+ [cytosol] + Phosphate [cytosol]. Iron  III  dicitrate transport via ABC system, encoded by k141_82_14 or (k141_106_63 and k141_142_14) or (k141_66_36 and k141_66_37) or (k141_82_13 and k141_82_14). MetaNetX MNXR99538.
- Formate [extracellular space] + H+ [extracellular space] => Formate [cytosol] + H+ [cytosol]. Formate transport in via proton symport, encoded by k141_100_211 or k141_88_30. MetaNetX MNXR99621.
- D-Fructose [extracellular space] + Phosphoenolpyruvate [cytosol] => D-Fructose 1-phosphate [cytosol] + Pyruvate [cytosol]. D-fructose transport via PEP:Pyr PTS, encoded by k141_125_119 or k141_175_166 or (k141_100_143 and k141_125_119) or (k141_100_143 and k141_213_81) or (k141_100_143 and k141_213_82) or (k141_100_143 and k141_213_83) or (k141_175_164 and k141_213_81) or (k141_17_18 and k141_17_19) or (k141_175_163 and k141_181_120 and k141_213_81) or (k141_175_164 and k141_181_121 and k141_213_81) or (k141_100_143 and k141_213_81 and k141_213_82 and k141_213_83) or (k141_175_164 and k141_181_121 and k141_213_81 and k141_213_83). MetaNetX MNXR99661.
- D-Fructose [periplasm] + H+ [periplasm] => D-Fructose [cytosol] + H+ [cytosol]. D-fructose transport in via proton symport (periplasm), encoded by k141_181_107. MetaNetX MNXR99664.
- Fumarate [extracellular space] + H+ [extracellular space] => Fumarate [cytosol] + H+ [cytosol]. Fumarate reversible transport via symport, encoded by k141_64_12 or k141_88_212. MetaNetX MNXR99713.
- D-Galactonate [extracellular space] + H+ [extracellular space] => D-Galactonate [cytosol] + H+ [cytosol]. D-galactonate transport via proton symport, reversible, encoded by k141_149_187. Rhea 29835, 29836; MetaNetX MNXR99960.
- D Galactarate [extracellular space] + H+ [extracellular space] => D Galactarate [cytosol] + H+ [cytosol]. Galactarate transport in via proton symport, encoded by k141_49_131. MetaNetX MNXR99962.
- Galactitol [extracellular space] + Phosphoenolpyruvate [cytosol] => Galactitol 1-phosphate [cytosol] + Pyruvate [cytosol]. Galactitol transport via PEP:Pyr PTS, encoded by k141_100_143 or k141_125_29 or (k141_100_143 and k141_125_28) or (k141_125_28 and k141_125_29). MetaNetX MNXR100018.
- D-Galacturonate [extracellular space] + H+ [extracellular space] => D-Galacturonate [cytosol] + H+ [cytosol]. D-galacturonate transport via proton symport, reversible, encoded by k141_149_187. MetaNetX MNXR100020.
- ATP [cytosol] + D-Galactose [extracellular space] + H2O [cytosol] => ADP [cytosol] + D-Galactose [cytosol] + H+ [cytosol] + Phosphate [cytosol]. D-galactose transport via ABC system (EC 3.6.3.17), encoded by k141_125_102 or (k141_181_104 and k141_181_105 and k141_181_106). MetaNetX MNXR100023.
- D-Galactose [extracellular space] + H+ [extracellular space] => D-Galactose [cytosol] + H+ [cytosol]. D galactose transport in via proton symport, encoded by k141_131_23 or k141_181_107 or k141_213_125 or k141_49_143 or k141_49_181 or k141_51_91. Rhea 29019, 29020; MetaNetX MNXR100026.
- D-Glucosamine [extracellular space] + Phosphoenolpyruvate [cytosol] => D-Glucosamine 6-phosphate [cytosol] + Pyruvate [cytosol]. D-glucosamine transport via PEP:Pyr PTS, encoded by k141_100_143 or k141_149_104 or k141_49_56 or (k141_100_143 and k141_50_19). MetaNetX MNXR100034.
- ATP [cytosol] + Gamma-butyrobetaine [extracellular space] + H2O [cytosol] => ADP [cytosol] + Gamma-butyrobetaine [cytosol] + H+ [cytosol] + Phosphate [cytosol]. Gamma butyrobetaine transport in via ABC system, encoded by k141_125_75 and k141_125_76. MetaNetX MNXR100052.
- D-Gluconate [extracellular space] + H+ [extracellular space] => D-Gluconate [cytosol] + H+ [cytosol]. D-gluconate transport via proton symport, reversible, encoded by k141_187_73. Rhea 28831, 28832; MetaNetX MNXR100209.
- D-Glucuronate [extracellular space] + H+ [extracellular space] => D-Glucuronate [cytosol] + H+ [cytosol]. D-glucuronate transport via proton symport, reversible, encoded by k141_149_187 or k141_49_118. Rhea 28955, 28956; MetaNetX MNXR100234.
- ATP [cytosol] + D-Glucose [extracellular space] + H2O [cytosol] => ADP [cytosol] + D-Glucose [cytosol] + H+ [cytosol] + Phosphate [cytosol]. D-glucose transport via ABC system (EC 3.6.3.17), encoded by k141_187_113 or (k141_181_106 and k141_187_112) or (k141_181_104 and k141_181_105 and k141_181_106) or (k141_181_106 and k141_187_112 and k141_187_114). MetaNetX MNXR100236.
- D-Glucose [extracellular space] + Phosphoenolpyruvate [cytosol] => D-Glucose 6-phosphate [cytosol] + Pyruvate [cytosol]. D-glucose transport via PEP:Pyr PTS, encoded by k141_49_56 or (k141_100_143 and k141_15_52) or (k141_100_143 and k141_213_81) or (k141_100_143 and k141_213_82) or (k141_100_143 and k141_213_83) or (k141_100_143 and k141_50_19) or (k141_100_144 and k141_61_95) or (k141_100_143 and k141_15_52 and k141_209_13). MetaNetX MNXR100237.
- ATP [cytosol] + L-Glutamine [extracellular space] + H2O [cytosol] => ADP [cytosol] + L-Glutamine [cytosol] + H+ [cytosol] + Phosphate [cytosol]. L-glutamine transport via ABC system (EC 3.6.3.21), encoded by k141_29_86 or k141_46_14 or k141_46_15 or k141_88_172 or k141_88_52 or (k141_100_56 and k141_106_10) or (k141_88_170 and k141_88_52) or (k141_88_171 and k141_88_172) or (k141_46_15 and k141_46_17 and k141_88_172) or (k141_175_289 and k141_46_15 and k141_88_170 and k141_88_171). Rhea 29895, 29896; MetaNetX MNXR100258.
- ATP [cytosol] + Beta-1,3/1,4-glucan (Barley, n=6, Glc beta1->3,4 Glc) [extracellular space] + H2O [cytosol] => ADP [cytosol] + Beta-1,3/1,4-glucan (Barley, n=6, Glc beta1->3,4 Glc) [cytosol] + H+ [cytosol] + Phosphate [cytosol]. Glucan transport via ATP transporter, encoded by k141_125_131. MetaNetX MNXR100279.
- ATP [cytosol] + Beta-1,3/1,4-glucan (Barley, n=4, Glc beta1->3,4 Glc) [extracellular space] + H2O [cytosol] => ADP [cytosol] + Beta-1,3/1,4-glucan (Barley, n=4, Glc beta1->3,4 Glc) [cytosol] + H+ [cytosol] + Phosphate [cytosol]. Glucan transport via ATP transporter, encoded by k141_125_131. MetaNetX MNXR100280.
- ATP [cytosol] + L-Glutamate [extracellular space] + H2O [cytosol] => ADP [cytosol] + L-Glutamate [cytosol] + H+ [cytosol] + Phosphate [cytosol]. L-glutamate transport via ABC system (EC 3.6.3.21), encoded by k141_29_86 or k141_46_14 or k141_46_15 or k141_88_172 or (k141_46_14 and k141_46_15) or (k141_88_171 and k141_88_172) or (k141_106_10 and k141_106_7 and k141_106_8 and k141_106_9). Rhea 29035, 29036; MetaNetX MNXR100299.
- L-Glutamate [extracellular space] + H+ [extracellular space] => L-Glutamate [cytosol] + H+ [cytosol]. L glutamate transport via proton symport  reversible, encoded by k141_125_108 or k141_181_61 or k141_184_19 or k141_213_125. MetaNetX MNXR100300.
- L-Glutamate [extracellular space] + Sodium [extracellular space] => L-Glutamate [cytosol] + Sodium [cytosol]. Na+/glutamate symport, encoded by k141_181_61 or k141_184_19 or k141_213_170 or k141_220_20. Rhea 29031, 29032; MetaNetX MNXR100285.
- Glycerol 3-phosphate [extracellular space] + H+ [extracellular space] => Glycerol 3-phosphate [cytosol] + H+ [cytosol]. Glycerol 3 phosphate transport in via proton symport, encoded by k141_24_12. MetaNetX MNXR100309.
- ATP [cytosol] + Glycine betaine [extracellular space] + H2O [cytosol] => ADP [cytosol] + Glycine betaine [cytosol] + H+ [cytosol] + Phosphate [cytosol]. Glycine betaine transport via ABC system, encoded by k141_125_76 or (k141_125_75 and k141_125_76) or (k141_49_23 and k141_49_24) or (k141_125_76 and k141_125_77 and k141_49_23). Rhea 32783, 32784; MetaNetX MNXR100314.
- Glycine betaine [extracellular space] + H+ [extracellular space] => Glycine betaine [cytosol] + H+ [cytosol]. Glycine betaine transport via proton symport, reversible, encoded by k141_110_59. MetaNetX MNXR100315.
- ATP [cytosol] + Glycerol 3-phosphate [extracellular space] + H2O [cytosol] => ADP [cytosol] + Glycerol 3-phosphate [cytosol] + H+ [cytosol] + Phosphate [cytosol]. Sn-Glycerol 3-phosphate transport via ABC system (EC 3.6.3.20), encoded by (k141_187_112 and k141_187_113) or (k141_187_114 and k141_187_115). Rhea 21668, 21669; MetaNetX MNXR100320.
- Glycerol 3-phosphate [extracellular space] + Phosphate [cytosol] => Glycerol 3-phosphate [cytosol] + Phosphate [extracellular space]. Glycerol-3-phosphate : phosphate antiporter, encoded by k141_188_25 or k141_188_51 or k141_24_12. Rhea 29015, 29016; MetaNetX MNXR100321.
- ATP [cytosol] + Gly-Cys [extracellular space] + H2O [cytosol] => ADP [cytosol] + Gly-Cys [cytosol] + Phosphate [cytosol]. Gly-Cys ABC transporters, encoded by k141_61_81.
- ATP [cytosol] + Gly-Gln [extracellular space] + H2O [cytosol] => ADP [cytosol] + Gly-Gln [cytosol] + H+ [cytosol] + Phosphate [cytosol]. Dipeptide transport via ABC system gly-gln, encoded by k141_61_81.
- ATP [cytosol] + Glycine-glycine-glutamine tripeptide [extracellular space] + H2O [cytosol] => ADP [cytosol] + Glycine-glycine-glutamine tripeptide [cytosol] + H+ [cytosol] + Phosphate [cytosol]. Tripeptide transport, encoded by k141_61_81.
- ATP [cytosol] + Gly-Leu [extracellular space] + H2O [cytosol] => ADP [cytosol] + Gly-Leu [cytosol] + Phosphate [cytosol]. Gly-Leu ABC transporters, encoded by k141_61_81.
- ATP [cytosol] + Gly-Met [extracellular space] + H2O [cytosol] => ADP [cytosol] + Gly-Met [cytosol] + H+ [cytosol] + Phosphate [cytosol]. Dipeptide transport via ABC system gly-met, encoded by k141_61_81.
- ATP [cytosol] + Gly-Phe [extracellular space] + H2O [cytosol] => ADP [cytosol] + Gly-Phe [cytosol] + Phosphate [cytosol]. Gly-Phe ABC transporters, encoded by k141_61_81.
- ATP [cytosol] + Gly-Tyr [extracellular space] + H2O [cytosol] => ADP [cytosol] + Gly-Tyr [cytosol] + Phosphate [cytosol]. Gly-Try ABC transporters, encoded by k141_61_81.
- ATP [cytosol] + Glycine [periplasm] + H2O [cytosol] => ADP [cytosol] + Glycine [cytosol] + H+ [cytosol] + Phosphate [cytosol]. Glycine transport via ABC system, encoded by (k141_110_73 and k141_187_117 and k141_187_118 and k141_187_119) or (k141_175_286 and k141_175_287 and k141_175_288 and k141_175_289). MetaNetX MNXR100367.
- ATP [cytosol] + Reduced glutathione [extracellular space] + H2O [cytosol] => ADP [cytosol] + Reduced glutathione [cytosol] + H+ [cytosol] + Phosphate [cytosol]. Glutathione transport, encoded by (k141_100_54 and k141_46_15) or (k141_41_29 and k141_88_149) or (k141_46_14 and k141_46_15) or (k141_125_131 and k141_187_141 and k141_5_44 and k141_88_149) or (k141_125_131 and k141_5_44 and k141_5_46 and k141_88_149) or (k141_125_131 and k141_5_44 and k141_88_146 and k141_88_149) or (k141_187_141 and k141_5_44 and k141_5_45 and k141_88_149) or (k141_5_44 and k141_5_45 and k141_5_46 and k141_88_149) or (k141_5_44 and k141_5_45 and k141_88_146 and k141_88_149).
- Hydrogen sulfide [cytosol] <=> Hydrogen sulfide [extracellular space]. H2s transport (diffusion), spontaneous (no gene). MetaNetX MNXR100494.
- ATP [cytosol] + H2O [cytosol] + Bicarbonate [extracellular space] => ADP [cytosol] + H+ [cytosol] + Bicarbonate [cytosol] + Phosphate [cytosol]. Bicarbonate transport via ABC, encoded by k141_88_161. MetaNetX MNXR96227.
- H+ [periplasm] + Hexadecanoate (n-C16:0) [periplasm] => H+ [cytosol] + Hexadecanoate (n-C16:0) [cytosol]. Hexadecanoate transport via proton symport, encoded by k141_100_91. MetaNetX MNXR100583.
- ATP [cytosol] + H2O [cytosol] + Protoheme [extracellular space] => ADP [cytosol] + H+ [cytosol] + Protoheme [cytosol] + Phosphate [cytosol]. Heme transport via ABC system (EC 3.6.3.41), encoded by k141_125_151 or (k141_142_14 and k141_175_62). Rhea 19261, 19262; MetaNetX MNXR100597.
- ATP [cytosol] + H2O [cytosol] + Hexanesulfonate [extracellular space] => ADP [cytosol] + H+ [cytosol] + Hexanesulfonate [cytosol] + Phosphate [cytosol]. Hexanesulfonate transport via ABC system, encoded by k141_110_110 and k141_29_94. MetaNetX MNXR100620.
- Mercury charged 2 [extracellular space] <=> Mercury charged 2 [cytosol]. Mercury transport, no gene assigned. Rhea 32815, 32816; MetaNetX MNXR100625.
- ATP [cytosol] + H2O [cytosol] + L-Histidine [extracellular space] => ADP [cytosol] + H+ [cytosol] + L-Histidine [cytosol] + Phosphate [cytosol]. L-histidine transport via ABC system (EC 3.6.3.21), encoded by k141_100_54 or k141_100_55 or k141_100_56 or k141_100_58 or k141_29_86 or k141_46_14 or k141_46_15 or k141_88_172. Rhea 29891, 29892; MetaNetX MNXR100644.
- H+ [extracellular space] + L-Histidine [extracellular space] => H+ [cytosol] + L-Histidine [cytosol]. L histidine reversible transport via proton symport, encoded by k141_125_108. Rhea 37047, 37048; MetaNetX MNXR100645.
- 4-Amino-5-hydroxymethyl-2-methylpyrimidine [extracellular space] + ATP [cytosol] + H2O [cytosol] => 4-Amino-5-hydroxymethyl-2-methylpyrimidine [cytosol] + ADP [cytosol] + H+ [cytosol] + Phosphate [cytosol]. Hydroxymethl pyrimidine phosphate ABC transport, encoded by k141_88_161.
- 4-Hydroxyphenylacetate [extracellular space] + H+ [extracellular space] => 4-Hydroxyphenylacetate [cytosol] + H+ [cytosol]. Ydroxyphenylacetate transport in via proton symporter, encoded by k141_149_178. MetaNetX MNXR95020.
- H+ [extracellular space] + Hydroquinone [extracellular space] <=> H+ [cytosol] + Hydroquinone [cytosol]. Hydroquinone transport inout via proton symport, no gene assigned. MetaNetX MNXR100703.
- ATP [cytosol] + H2O [cytosol] + L-Isoleucine [extracellular space] => ADP [cytosol] + H+ [cytosol] + L-Isoleucine [cytosol] + Phosphate [cytosol]. L-isoleucine transport via ABC system, encoded by k141_29_86 or k141_46_14 or k141_46_15 or k141_88_172 or (k141_187_117 and k141_187_118 and k141_187_119 and k141_187_120). Rhea 29819, 29820; MetaNetX MNXR100821.
- H+ [extracellular space] + L-Isoleucine [extracellular space] => H+ [cytosol] + L-Isoleucine [cytosol]. L isoleucine reversible transport via proton symport, encoded by k141_169_9. MetaNetX MNXR100822.
- ATP [cytosol] + H2O [cytosol] + Myo-Inositol [extracellular space] => ADP [cytosol] + H+ [cytosol] + Myo-Inositol [cytosol] + Phosphate [cytosol]. Inositol transport in via ABC transport, encoded by k141_187_112. MetaNetX MNXR100846.
- H+ [extracellular space] + Myo-Inositol [extracellular space] => H+ [cytosol] + Myo-Inositol [cytosol]. Inositol transport in via proton symport, encoded by k141_159_28 or k141_49_181 or k141_51_91. MetaNetX MNXR100841.
- H+ [extracellular space] + Inosine [extracellular space] => H+ [cytosol] + Inosine [cytosol]. Inosine transport in via proton symport, encoded by k141_100_126. Rhea 29963, 29964; MetaNetX MNXR100850.
- ATP [cytosol] + H2O [cytosol] + Isethionate [extracellular space] => ADP [cytosol] + H+ [cytosol] + Isethionate [cytosol] + Phosphate [cytosol]. Isethionate transport via ABC system, encoded by k141_110_110 and k141_29_94. MetaNetX MNXR100880.
- ATP [cytosol] + H2O [cytosol] + Lactose [extracellular space] => ADP [cytosol] + H+ [cytosol] + Lactose [cytosol] + Phosphate [cytosol]. Lactose transport via ABC system (import), encoded by k141_187_113 or k141_5_45 or (k141_187_113 and k141_187_114). MetaNetX MNXR101024.
- L-Cysteate [extracellular space] + ATP [cytosol] + H2O [cytosol] => L-Cysteate [cytosol] + ADP [cytosol] + H+ [cytosol] + Phosphate [cytosol]. Cysteate transport via ABC system, encoded by k141_110_110 and k141_29_94. MetaNetX MNXR101033.
- ATP [cytosol] + H2O [cytosol] + L-Leucine [extracellular space] => ADP [cytosol] + H+ [cytosol] + L-Leucine [cytosol] + Phosphate [cytosol]. L-leucine transport via ABC system, encoded by k141_29_86 or k141_46_14 or k141_46_15 or k141_88_172 or (k141_187_117 and k141_187_118 and k141_187_119 and k141_187_120). Rhea 29807, 29808; MetaNetX MNXR101054.
- L-Leucine [periplasm] + Sodium [periplasm] <=> L-Leucine [cytosol] + Sodium [cytosol]. L-leucine transport in via sodium symport, encoded by k141_169_9. Rhea 29263, 29264; MetaNetX MNXR101056.